KBase model GCF_001008165.2: Streptomycin biosynthesis
Organism: Croceibacterium atlanticum
6 reactions and 3 genes.
The model file names no subsystems; reactions are grouped by the subsystem or pathway that their identifiers have in BiGG, VMH, KEGG or MetaCyc, so a group may be only a fragment of its pathway.

- H2O + Inositol 3-phosphate -> Phosphate + L-Inositol in the cytosol. 1D-myo-Inositol 3-phosphate phosphohydrolase (EC 3.1.3.25), encoded by WYH_RS03465 and WYH_RS01790.
- ATP + D-Glucose <-> ADP + H+ + D-glucose-6-phosphate in the cytosol. ATP:D-glucose 6-phosphotransferase (EC 2.7.1.1, 2.7.1.2), encoded by WYH_RS07460.
- Glucose-1-phosphate + TTP -> PPi + dTDPglucose in the cytosol. dTTP:alpha-D-glucose-1-phosphate thymidylyltransferase (EC 2.7.7.24), no gene assigned.
- dTDPglucose -> H2O + dTDP-4-oxo-6-deoxy-D-glucose in the cytosol. dTDPglucose 4,6-hydro-lyase (EC 4.2.1.46), no gene assigned.
- dTDP-4-oxo-6-deoxy-D-glucose -> dTDP-4-oxo-L-rhamnose in the cytosol. dTDP-4-dehydro-6-deoxy-D-glucose 3,5-epimerase (EC 5.1.3.13), no gene assigned.
- NADPH + H+ + dTDP-4-oxo-L-rhamnose -> NADP + dTDP-rhamnose in the cytosol. dTDP-6-deoxy-L-mannose:NADP+ 4-oxidoreductase (EC 1.1.1.133), no gene assigned.

Genes: WYH_RS03465, WYH_RS01790, WYH_RS07460